emetine biosynthesis in an organism or community that the file does not name
Subsystem of Generated from BioCyc Pathway/Genome Database (bernardnguyen/RetSynth), a genome-scale metabolic model of an organism or community that the file does not name. It holds 9 reactions and 5 genes.

1. RXN-13794
   dopamine + protoemetine => 7'-O-demethylcephaeline + H2O  (CCO-CYTOSOL)

2. RXN-13795, EC 2.1.1.-
   7'-O-demethylcephaeline + S-adenosyl-L-methionine => cephaeline + S-adenosyl-L-homocysteine + H+  (CCO-CYTOSOL)
   Genes: (G-15433) or (G-15432)

3. RXN-13796, EC 2.1.1.-
   cephaeline + S-adenosyl-L-methionine => emetine + S-adenosyl-L-homocysteine + H+  (CCO-CYTOSOL)
   Genes: (G-15433) or (G-15429)

4. 4.3.3.3-RXN (_4.3.3.3-RXN)
   dopamine + secologanin => H2O + deacetylisoipecoside  (CCO-CYTOSOL)

5. RXN-13790, EC 2.1.1.-
   deacetylisoipecoside + S-adenosyl-L-methionine => 6-O-methyl-N-deacetylisoipecoside + S-adenosyl-L-homocysteine + H+  (CCO-CYTOSOL)
   Genes: G-15429

6. RXN-13791-CPD-14812/WATER//CPD-14813/ALPHA-GLUCOSE.41., EC 3.2.1.-
   6-O-methyl-N-deacetylisoipecoside + H2O => 6-O-methyl-N-deacetylisoipecoside aglycon + alpha-D-glucopyranose  (CCO-CYTOSOL)
   Genes: G-15430

7. RXN-13792, EC 2.1.1.-
   6-O-methyl-N-deacetylisoipecoside aglycon + S-adenosyl-L-methionine => 6,7-O,O-dimethyl-N-deacetylisoipecoside aglycon + S-adenosyl-L-homocysteine + H+  (CCO-CYTOSOL)
   Genes: G-15431

8. RXN-13791-CPD-14812/WATER//CPD-14813/GLC.31., EC 3.2.1.-
   6-O-methyl-N-deacetylisoipecoside + H2O => 6-O-methyl-N-deacetylisoipecoside aglycon + beta-D-glucopyranose  (CCO-CYTOSOL)
   Genes: G-15430

9. RXN-13791, EC 3.2.1.-
   6-O-methyl-N-deacetylisoipecoside + H2O => 6-O-methyl-N-deacetylisoipecoside aglycon + D-glucopyranose  (CCO-CYTOSOL)
   Genes: G-15430

Genes: G-15431, G-15433, G-15432, G-15430, G-15429